Cardiolipin Biosynthesis CL(i-12:0/a-25:0/a-21:0/i-22:0)[rac] (SMP0426135)

Organism: Mus musculus
Category: Metabolite Pathway / Metabolic

Summary
Cardiolipin (CL) is an important component of the inner mitochondrial membrane where it constitutes about 20% of the total lipid composition. It is essential for the optimal function of numerous enzymes that are involved in mitochondrial energy metabolism (Wikipedia). Cardiolipin biosynthesis occurs mainly in the mitochondria, but there also exists an alternative synthesis route for CDP-diacylglycerol that takes place in the endoplasmic reticulum. This second route may supplement this pathway. All membrane-localized enzymes are coloured dark green in the image. First, dihydroxyacetone phosphate (or glycerone phosphate) from glycolysis is used by the cytosolic enzyme glycerol-3-phosphate dehydrogenase [NAD(+)] to synthesize sn-glycerol 3-phosphate. Second, the mitochondrial outer membrane enzyme glycerol-3-phosphate acyltransferase esterifies an acyl-group to the sn-1 position of sn-glycerol 3-phosphate to form 1-acyl-sn-glycerol 3-phosphate (lysophosphatidic acid or LPA). Third, the enzyme 1-acyl-sn-glycerol-3-phosphate acyltransferase converts LPA into phosphatidic acid (PA or 1,2-diacyl-sn-glycerol 3-phosphate) by esterifying an acyl-group to the sn-2 position of the glycerol backbone. PA is then transferred to the inner mitochondrial membrane to continue cardiolipin synthesis. Fourth, magnesium-dependent phosphatidate cytidylyltransferase catalyzes the conversion of PA into CDP-diacylglycerol. Fifth, CDP-diacylglycerol--glycerol-3-phosphate 3-phosphatidyltransferase synthesizes phosphatidylglycerophosphate (PGP). Sixth, phosphatidylglycerophosphatase and protein-tyrosine phosphatase dephosphorylates PGP to form phosphatidylglycerol (PG). Last, cardiolipin synthase catalyzes the synthesis of cardiolipin by transferring a phosphatidyl group from a second CDP-diacylglycerol to PG. It requires a divalent metal cation cofactor.

Reactions among these elements
1. Dihydroxyacetone phosphate + NADH => Glycerol 3-phosphate + NAD; enzyme: Glycerol-3-phosphate dehydrogenase [NAD(+)], cytoplasmic (Gpd1)
2. Isododecanoyl-CoA + Glycerol 3-phosphate => Coenzyme A + LysoPA(i-12:0/0:0); enzyme: Glycerol-3-phosphate acyltransferase
3. LysoPA(i-12:0/0:0) + Anteisopentacosanoyl-CoA => PA(i-12:0/a-25:0) + Coenzyme A; enzyme: 1-Acyl-sn-glycerol-3-phosphate acyltransferase epsilon
4. Cytidine triphosphate + PA(i-12:0/a-25:0) => Pyrophosphate + CDP-DG(i-12:0/a-25:0); enzyme: Phosphatidate cytidylyltransferase 2
5. CDP-DG(i-12:0/a-25:0) + Glycerol 3-phosphate => PGP(i-12:0/a-25:0) + Cytidine monophosphate; enzyme: CDP-diacylglycerol--glycerol-3-phosphate 3-phosphatidyltransferase, mitochondrial

Proteins
Glycerol-3-phosphate dehydrogenase [NAD(+)], cytoplasmic (Gpd1, P13707); Glycerol-3-phosphate dehydrogenase [NAD(+)], cytoplasmic (Gpd1, Q5DTS5); 1-Acyl-sn-glycerol-3-phosphate acyltransferase epsilon (Agpat5, Q9D1E8); 1-acyl-sn-glycerol-3-phosphate acyltransferase epsilon (Agpat5, Q8CGN6); Phosphatidate cytidylyltransferase 2 (Cds2, Q99L43); Phosphatidate cytidylyltransferase 2 (Cds2, Q6NSU1); CDP-diacylglycerol--glycerol-3-phosphate 3-phosphatidyltransferase, mitochondrial (Pgs1, Q8BHF7); CDP-diacylglycerol--glycerol-3-phosphate 3-phosphatidyltransferase, mitochondrial (Pgs1, Q8R4R7); Phosphatidylglycerophosphatase and protein-tyrosine phosphatase 1 (Ptpmt1, Q66GT5); Phosphatidylglycerophosphatase and protein-tyrosine phosphatase 1 (Ptpmt1, Q9D622); Glycerol-3-phosphate acyltransferase; Cardiolipin synthase

Genes in the diagram
Gpam, Crls1

Metabolites
Anteisopentacosanoyl-CoA; CDP-DG(a-21:0/i-22:0); CDP-DG(i-12:0/a-25:0); Coenzyme A; Cytidine monophosphate; Cytidine triphosphate; Dihydroxyacetone phosphate; Glycerol 3-phosphate; Hydrogen Ion; Isododecanoyl-CoA; LysoPA(i-12:0/0:0); NAD; NADH; PA(i-12:0/a-25:0); PG(16:0/16:0); PGP(i-12:0/a-25:0); Phosphate; Pyrophosphate; Water

References
PMID 3027100, PMID 3755721, PMID 3015943, PMID 1721057, PMID 16682971, PMID 16141072